irreversible_cochliobolus_maize_leaf_community (niazchebuet/mazie_CH): L-isoleucine degradation I
Organism: an organism or community that the file does not name
4 reactions.
The model file names no subsystems; reactions are grouped by the subsystem or pathway that their identifiers have in BiGG, VMH, KEGG or MetaCyc, so a group may be only a fragment of its pathway.

1. (S)-3-methyl-2-oxopentanoate NAD+ 2-oxidoreductase (CoA-methylbutanoylating)
   NAD + CoA + (S)-3-Methyl-2-Oxopentanoic Acid → 2-Methyl-Butyryl-CoA + H+ + NADH + CO2  (mitochondrion)

2. (S)-3-methyl-2-oxopentanoate NAD+ 2-oxidoreductase (CoA-methylbutanoylating)
   CoA + NAD + (S)-3-Methyl-2-Oxopentanoic Acid → 2-Methyl-Butyryl-CoA + H+ + CO2 + NADH  (compartment p)

3. (S)-3-methyl-2-oxopentanoate NAD+ 2-oxidoreductase (CoA-methylbutanoylating)
   NAD + CoA + (S)-3-Methyl-2-Oxopentanoic Acid → 2-Methyl-Butyryl-CoA + H+ + NADH + CO2  (nucleus)

4. (S)-3-methyl-2-oxopentanoate NAD+ 2-oxidoreductase (CoA-methylbutanoylating)
   NAD + CoA + (S)-3-Methyl-2-Oxopentanoic Acid → 2-Methyl-Butyryl-CoA + NADH + CO2 + H+  (q)